L-tryptophan degradation to 2-amino-3-carboxymuconate semialdehyde in Maribacter algarum (ex Zhang et al. 2020)
Subsystem of Maribacter_algarum (AuReMe/HoloInteract), a genome-scale metabolic model of Maribacter algarum (ex Zhang et al. 2020). It holds 3 reactions and 3 genes.

- 3-hydroxy-L-kynurenine + H2O -> H+ + 3-hydroxyanthranilate + L-alanine in the cytosol. kynureninase, encoded by FEE95_RS15980.
- 3-hydroxyanthranilate + dioxygen -> 2-amino-3-carboxymuconate-6-semialdehyde in the cytosol. 3-hydroxyanthranilate 3,4-dioxygenase, encoded by FEE95_RS07105.
- L-tryptophan + dioxygen -> N-Formyl-L-kynurenine in the cytosol. tryptophan 2,3-dioxygenase, encoded by FEE95_RS07375.

Genes: FEE95_RS07105, FEE95_RS15980, FEE95_RS07375